Pentose and glucuronate interconversions in Ligilactobacillus ruminis ATCC 25644
Subsystem of 525362.39 (emmamglass/ProbioticsAndWomensHealth), a genome-scale metabolic model of Ligilactobacillus ruminis ATCC 25644. It holds 4 reactions and 4 genes.
The model file names no subsystems; reactions are grouped by the subsystem or pathway that their identifiers have in BiGG, VMH, KEGG or MetaCyc, so a group may be only a fragment of its pathway.
Gene identifiers with a prefix, such as lrm:LRC_06790, appear to be sequence matches in KEGG and can belong to other species.

reaction | equation | compartment | EC | gene rule | PMID
rxn38117_c: GALU | UTP + Glucose-1-phosphate <-> PPi + UDP-glucose | cytosol | 2.7.7.9 | lrm:LRC_06790 | -
rxn15188_c: D-xylose:NADP+ 1-oxidoreductase | NADP + beta-D-Xylose <-> NADPH + D-Xylonolactone + H+ | cytosol | 1.1.1.179 | bcoh:BC6307_20175 or pkb:B4V02_20495 | -
rxn15186_c: D-xylose:NAD+ 1-oxidoreductase | NAD + beta-D-Xylose <-> NADH + H+ + D-Xylonolactone | cytosol | 1.1.1.121 | bcoh:BC6307_20175 | -
rxn02089_c: CTP:D-ribitol-5-phosphate cytidylyltransferase | Ribitol 5-phosphate + CTP <-> CDP-ribitol + PPi | cytosol | 2.7.7.40 | lrm:LRC_01460 | -

Genes: lrm:LRC_06790, bcoh:BC6307_20175, pkb:B4V02_20495, lrm:LRC_01460